One subsystem of EMBL GEMs Paracoccus yeei FDAARGOS 252, a genome-scale metabolic model of Paracoccus yeei FDAARGOS 252: 11 reactions and 11 genes.
The model file names no subsystems; reactions are grouped by the subsystem or pathway that their identifiers have in BiGG, VMH, KEGG or MetaCyc, so a group may be only a fragment of its pathway.

1. Oxoglutarate dehydrogenase (dihydrolipoamide S-succinyltransferase), EC 2.3.1.61
   Coenzyme A + S Succinyldihydrolipoamide -> Succinyl-CoA + Dihydrolipoamide  (cytosol)
   Genes: WP_080622870.1

2. Succinyl-CoA synthetase (ADP-forming), EC 6.2.1.5
   ATP + Coenzyme A + Succinate <-> ADP + Phosphate + Succinyl-CoA  (cytosol)
   Genes: sucD [WP_028718094_1] and WP_080621819.1

3. Fumarase, EC 4.2.1.2
   Fumarate + H2O <-> L-Malate  (cytosol)
   Genes: fumC [WP_028720162_1]

4. Malate dehydrogenase, EC 1.1.1.37
   L-Malate + Nicotinamide adenine dinucleotide <-> H+ + Nicotinamide adenine dinucleotide - reduced + Oxaloacetate  (cytosol)
   Genes: mdh [WP_028718091_1] or WP_080623162.1

5. Citrate synthase, EC 2.3.3.3
   Acetyl-CoA + H2O + Oxaloacetate -> Citrate + Coenzyme A + H+  (cytosol)
   Genes: WP_080620632.1

6. Aconitase, EC 4.2.1.3
   Citrate <-> Isocitrate  (cytosol)
   Genes: WP_080621945.1

7. Aconitase (half-reaction B, Isocitrate hydro-lyase), EC 4.2.1.3
   Cis-Aconitate + H2O <-> Isocitrate  (cytosol)
   Genes: WP_080621945.1

8. Isocitrate dehydrogenase (NADP), EC 1.1.1.42
   Isocitrate + Nicotinamide adenine dinucleotide phosphate <-> 2-Oxoglutarate + CO2 + Nicotinamide adenine dinucleotide phosphate - reduced  (cytosol)
   Genes: E2975_RS13695 [WP_028718014_1]

9. Aconitase (half-reaction A, Citrate hydro-lyase), EC 4.2.1.3
   Citrate <-> Cis-Aconitate + H2O  (cytosol)
   Genes: WP_080621945.1

10. Citrate lyase, EC 4.1.3.6
   Citrate -> Acetate + Oxaloacetate  (cytosol)
   Genes: WP_080622997.1

11. Succinate dehydrogenase, EC 1.3.5.1
   Flavin adenine dinucleotide reduced + Fumarate -> Flavin adenine dinucleotide oxidized + Succinate  (cytosol)
   Genes: WP_080620917.1

Subsystem: Citric Acid Cycle